837.134 (emmamglass/reconstructor): beta-Alanine metabolism
Organism: Porphyromonas gingivalis
3 reactions and 3 genes.
The model file names no subsystems; reactions are grouped by the subsystem or pathway that their identifiers have in BiGG, VMH, KEGG or MetaCyc, so a group may be only a fragment of its pathway.
Identifiers like lbj:LBJ_1648 are KEGG genes, often of other species, which seem to stand in for this genome's matching genes.

- Acrylyl-CoA + FADH2 -> Propionyl-CoA + FAD in the cytosol. Propanoyl-Coa:(Acceptor) 2,3-Oxidoreductase (EC 1.3.99.3), encoded by lbj:LBJ_1648.
- L-Aspartate + H+ -> beta-Alanine + CO2 in the cytosol. L-Aspartate 1-Carboxy-Lyase (Beta-Alanine-Forming) (EC 4.1.1.11, 4.1.1.15), encoded by pgi:PG_1114.
- beta-Alanine + ATP + Pantoate -> PAN + PPi + AMP + 2 H+ in the cytosol. Pantoate:Beta-Alanine Ligase (Amp-Forming) (EC 6.3.2.1), encoded by pgi:PG_0477.

Genes: lbj:LBJ_1648, pgi:PG_0477, pgi:PG_1114